Pathway: Biosynthesis of various plant secondary metabolites - Haloarcula sp. CBA1115
KEGG pathway hab00999
Organism: Haloarcula sp. CBA1115 (Prokaryotes > Archaea > Methanobacteriota > Haloarcula)
Derived from the reference map by orthology, which does not show that the pathway is active here.
Class: Metabolism > Biosynthesis of other secondary metabolites

## Reactions
* L-Methionine => S-Adenosyl-L-methionine. Orthophosphate + Diphosphate + S-Adenosyl-L-methionine <=> ATP + L-Methionine + H2O (R00177, EC 2.5.1.6). Catalysed by S-adenosylmethionine synthetase: SG26_17035.
* cis-beta-D-Glucosyl-2-hydroxycinnamate => cis-2-Hydroxycinnamate. cis-beta-D-Glucosyl-2-hydroxycinnamate + H2O <=> cis-2-Hydroxycinnamate + D-Glucose (R04998, EC 3.2.1.21). Catalysed by beta-glucosidase: SG26_12450, SG26_16515.
* 3-Dehydroshikimate => 3,5-Dehydroshikimate. 3-Dehydroshikimate + NADP+ <=> 3,5-Dehydroshikimate + NADPH + H+ (R12885, EC 1.1.1.25). Catalysed by shikimate dehydrogenase: SG26_14775.
